NT5026 (franciscozorrilla/melanie_screen_GEMs): Inorganic Ion Transport and Metabolism
Organism: an organism or community that the file does not name
38 reactions and 38 genes.
The model file names no subsystems; reactions are grouped by the subsystem or pathway that their identifiers have in BiGG, VMH, KEGG or MetaCyc, so a group may be only a fragment of its pathway.

1. Arsenate reductase, EC 1.20.4.1
   Arsenate + 2 Reduced glutathione => Arsenite + Oxidized glutathione + H2O  (cytosol)

2. Chloride transport out via proton antiport (2:1) (periplasm)
   H+ [cytosol] + 2 Chloride [periplasm] => 2 Chloride [cytosol] + H+ [periplasm]
   Genes: NZ_CP022464_2_3026

3. Copper transport in via permease (no H+)
   Cu2+ [periplasm] => Cu2+ [cytosol]
   Genes: NZ_CP022464_2_165 or NZ_CP022464_2_3409

4. FMNH2-dependent monooxygenase, EC 1.14.14.5
   Reduced FMN + Isethionic acid + O2 => FMN + Glycolaldehyde + H+ + H2O + Sulfite  (cytosol)

5. FMNH2-dependent monooxygenase (butanesulfonate), EC 1.14.14.5
   Butanesulfonate + Reduced FMN + O2 => Butanal + FMN + H+ + H2O + Sulfite  (cytosol)

6. Iron (III) transport via ABC system (periplasm to cytoplasm), EC 3.6.3.30
   ATP [cytosol] + H2O [cytosol] + Fe3+ [periplasm] => ADP [cytosol] + Fe3+ [cytosol] + H+ [cytosol] + Phosphate [cytosol]
   Genes: (NZ_CP022464_2_5698 and NZ_CP022464_2_924) or (NZ_CP022464_2_43 and NZ_CP022464_2_5698 and NZ_CP022464_2_924)

7. Fe-enterobactin transport via ABC system (periplasm), EC 3.6.3.34
   ATP [cytosol] + H2O [cytosol] + Fe-enterobactin [periplasm] => ADP [cytosol] + Fe-enterobactin [cytosol] + H+ [cytosol] + Phosphate [cytosol]
   Genes: NZ_CP022464_2_1946

8. Fe-enterobactin reduction (Fe(III)-unloading)
   2 Fe-enterobactin + Reduced riboflavin => 2 Enterochelin + 2 Fe2+ + 2 H+ + Riboflavin  (cytosol)

9. Iron (Fe+2) transport out via proton antiport (periplasm)
   Fe2+ [cytosol] + H+ [periplasm] => H+ [cytosol] + Fe2+ [periplasm]
   Genes: NZ_CP022464_2_2158

10. Iron (II) transport via ABC system (periplasm)
   ATP [cytosol] + H2O [cytosol] + Fe2+ [periplasm] => ADP [cytosol] + Fe2+ [cytosol] + H+ [cytosol] + Phosphate [cytosol]
   Genes: NZ_CP022464_2_5306

11. Iron (II) transport in via proton symport (periplasm)
   Fe2+ [periplasm] + H+ [periplasm] => Fe2+ [cytosol] + H+ [cytosol]
   Genes: NZ_CP022464_2_1096

12. Iron (+2) transport in via permease (no H+)
   Fe2+ [periplasm] => Fe2+ [cytosol]
   Genes: NZ_CP022464_2_165 or NZ_CP022464_2_3409

13. Enterochelin transport (secretion periplasm)
   Enterochelin [periplasm] + H+ [periplasm] => H+ [cytosol] + Enterochelin [extracellular space]

14. Potassium ABC transporter (periplasm), EC 3.6.3.12
   ATP [cytosol] + H2O [cytosol] + Potassium [periplasm] => ADP [cytosol] + H+ [cytosol] + Potassium [cytosol] + Phosphate [cytosol]
   Genes: (NZ_CP022464_2_5332 and NZ_CP022464_2_5333) or (NZ_CP022464_2_5331 and NZ_CP022464_2_5332 and NZ_CP022464_2_5333)

15. Potassium transport in via proton symport (periplasm)
   H+ [periplasm] + Potassium [periplasm] => H+ [cytosol] + Potassium [cytosol]
   Genes: NZ_CP022464_2_2872 or (NZ_CP022464_2_4230 and NZ_CP022464_2_5201)

16. Magnesium (Mg+2) ABC transporter (ubtake, periplasm), EC 3.6.3.2
   ATP [cytosol] + H2O [cytosol] + Magnesium [periplasm] => ADP [cytosol] + H+ [cytosol] + Magnesium [cytosol] + Phosphate [cytosol]
   Genes: NZ_CP022464_2_1830 or NZ_CP022464_2_1833 or NZ_CP022464_2_2389 or NZ_CP022464_2_468

17. Molybdate transport via ABC system (periplasm), EC 3.6.3.29
   ATP [cytosol] + H2O [cytosol] + Molybdate [periplasm] => ADP [cytosol] + H+ [cytosol] + Molybdate [cytosol] + Phosphate [cytosol]
   Genes: NZ_CP022464_2_5698 or (NZ_CP022464_2_3683 and NZ_CP022464_2_5699) or (NZ_CP022464_2_5698 and NZ_CP022464_2_5699)

18. Ammonia reversible transport (periplasm)
   Ammonium [periplasm] <=> Ammonium [cytosol]
   Genes: none (spontaneous)

19. NO transport (diffusion)
   Nitric oxide [periplasm] <=> Nitric oxide [cytosol]
   Genes: none (spontaneous)

20. Phosphate reversible transport via symport (periplasm)
   H+ [periplasm] + Phosphate [periplasm] <=> H+ [cytosol] + Phosphate [cytosol]
   Genes: NZ_CP022464_2_4987

21. Phosphate transport via ABC system (uptake, periplasm), EC 3.6.3.27
   ATP [cytosol] + H2O [cytosol] + Phosphate [periplasm] => ADP [cytosol] + H+ [cytosol] + 2 Phosphate [cytosol]
   Genes: NZ_CP022464_2_4379

22. Sulfate transport in via proton symport (periplasm to cytoplasm)
   H+ [periplasm] + Sulfate [periplasm] => H+ [cytosol] + Sulfate [cytosol]
   Genes: NZ_CP022464_2_3286

23. Sulfate transport via ABC system (periplasm), EC 3.6.3.25
   ATP [cytosol] + H2O [cytosol] + Sulfate [periplasm] => ADP [cytosol] + H+ [cytosol] + Phosphate [cytosol] + Sulfate [cytosol]
   Genes: NZ_CP022464_2_3683 or NZ_CP022464_2_3945 or NZ_CP022464_2_5698 or (NZ_CP022464_2_3683 and NZ_CP022464_2_5699) or (NZ_CP022464_2_5698 and NZ_CP022464_2_5699)

24. Thiosulfate transport via ABC system (periplasm), EC 3.6.3.25
   ATP [cytosol] + H2O [cytosol] + Thiosulfate [periplasm] => ADP [cytosol] + H+ [cytosol] + Phosphate [cytosol] + Thiosulfate [cytosol]
   Genes: NZ_CP022464_2_3945 or NZ_CP022464_2_5698 or (NZ_CP022464_2_3683 and NZ_CP022464_2_5699) or (NZ_CP022464_2_5698 and NZ_CP022464_2_5699)

25. Cadmium (Cd+2) transport out via proton antiport (periplasm)
   Cadmium [cytosol] + H+ [periplasm] => H+ [cytosol] + Cadmium [periplasm]
   Genes: NZ_CP022464_2_2158

26. Cadmium (+2) transport in via permease (no H+)
   Cadmium [periplasm] => Cadmium [cytosol]
   Genes: NZ_CP022464_2_165 or NZ_CP022464_2_3409

27. Cobalt II transport via ABC system periplasm I
   ATP [cytosol] + H2O [cytosol] + Co2+ [periplasm] => ADP [cytosol] + Co2+ [cytosol] + H+ [cytosol] + Phosphate [cytosol]
   Genes: NZ_CP022464_2_2606 or NZ_CP022464_2_5058

28. Cobalt (Co+2) transport out via proton antiport (periplasm)
   Co2+ [cytosol] + H+ [periplasm] => H+ [cytosol] + Co2+ [periplasm]
   Genes: NZ_CP022464_2_2158

29. Cobalt transport in via permease (no H+)
   Co2+ [periplasm] => Co2+ [cytosol]
   Genes: NZ_CP022464_2_165 or NZ_CP022464_2_3409

30. Manganese (Mn+2) transport out via proton antiport (periplasm)
   Mn2+ [cytosol] + H+ [periplasm] => H+ [cytosol] + Mn2+ [periplasm]
   Genes: NZ_CP022464_2_2158

31. Manganese transport in via permease (no H+)
   Mn2+ [periplasm] => Mn2+ [cytosol]
   Genes: NZ_CP022464_2_165 or NZ_CP022464_2_3409

32. Manganese Mn2 transport via ABC system periplasm, EC 3.6.3.35
   ATP [cytosol] + H2O [cytosol] + Mn2+ [periplasm] => ADP [cytosol] + H+ [cytosol] + Mn2+ [cytosol] + Phosphate [cytosol]
   Genes: NZ_CP022464_2_4357 or (NZ_CP022464_2_1789 and NZ_CP022464_2_3478 and NZ_CP022464_2_3480)

33. Nickle (Ni+2) transport out via proton antiport (periplasm)
   Nickel [cytosol] + H+ [periplasm] => H+ [cytosol] + Nickel [periplasm]
   Genes: NZ_CP022464_2_2158

34. Nickel transport via ABC system (uptake, periplasm), EC 3.6.3.24
   ATP [cytosol] + H2O [cytosol] + Nickel [periplasm] => ADP [cytosol] + H+ [cytosol] + Nickel [cytosol] + Phosphate [cytosol]
   Genes: NZ_CP022464_2_1833 or NZ_CP022464_2_2606 or (NZ_CP022464_2_4722 and NZ_CP022464_2_4723 and NZ_CP022464_2_4724) or (NZ_CP022464_2_4722 and NZ_CP022464_2_4723 and NZ_CP022464_2_4992) or (NZ_CP022464_2_4723 and NZ_CP022464_2_4724 and NZ_CP022464_2_4992) or (NZ_CP022464_2_4722 and NZ_CP022464_2_4723 and NZ_CP022464_2_4724 and NZ_CP022464_2_4992)

35. Zinc (Zn+2) ABC transporter, efflux (periplasm), EC 3.6.3.5
   ATP [cytosol] + H2O [cytosol] + Zinc [cytosol] => ADP [cytosol] + H+ [cytosol] + Phosphate [cytosol] + Zinc [periplasm]
   Genes: NZ_CP022464_2_5638

36. Zinc transport in via permease (no H+)
   Zinc [periplasm] => Zinc [cytosol]
   Genes: NZ_CP022464_2_165 or NZ_CP022464_2_3409

37. Zinc (Zn+2) transport out via proton antiport (periplasm)
   Zinc [cytosol] + H+ [periplasm] => H+ [cytosol] + Zinc [periplasm]
   Genes: NZ_CP022464_2_2158

38. Zinc (Zn+2) transport via ABC system (periplasm), EC 3.6.3.5
   ATP [cytosol] + H2O [cytosol] + Zinc [periplasm] => ADP [cytosol] + H+ [cytosol] + Phosphate [cytosol] + Zinc [cytosol]
   Genes: NZ_CP022464_2_2606 or NZ_CP022464_2_5581 or (NZ_CP022464_2_1789 and NZ_CP022464_2_3478 and NZ_CP022464_2_3480)

Genes: NZ_CP022464_2_2158, NZ_CP022464_2_165, NZ_CP022464_2_3409, NZ_CP022464_2_3026, NZ_CP022464_2_2606, NZ_CP022464_2_5058, NZ_CP022464_2_5306, NZ_CP022464_2_1096, NZ_CP022464_2_5698, NZ_CP022464_2_924, NZ_CP022464_2_43, NZ_CP022464_2_1946, NZ_CP022464_2_5332, NZ_CP022464_2_5333, NZ_CP022464_2_5331, NZ_CP022464_2_2872, NZ_CP022464_2_4230, NZ_CP022464_2_5201, NZ_CP022464_2_1830, NZ_CP022464_2_1833, NZ_CP022464_2_2389, NZ_CP022464_2_468, NZ_CP022464_2_4357, NZ_CP022464_2_1789, NZ_CP022464_2_3478, NZ_CP022464_2_3480, NZ_CP022464_2_3683, NZ_CP022464_2_5699, NZ_CP022464_2_4722, NZ_CP022464_2_4723, NZ_CP022464_2_4724, NZ_CP022464_2_4992, NZ_CP022464_2_4987, NZ_CP022464_2_4379, NZ_CP022464_2_3286, NZ_CP022464_2_3945, NZ_CP022464_2_5638, NZ_CP022464_2_5581